Pathway: O-Antigen nucleotide sugar biosynthesis - Sphingobium sp. SYK-6
KEGG pathway ssy00541
Organism: Sphingobium sp. SYK-6 (Prokaryotes > Bacteria > Alphaproteobacteria > Sphingobium)
The steps and any description are KEGG's general ones. This genome's genes are matched to them by orthology.
Class: Metabolism > Glycan biosynthesis and metabolism

dTDP-L-Rha biosynthesis, Glc-1P => dTDP-L-Rha (module M00793, complete in this genome)
1. D-Glucose 1-phosphate => dTDP-glucose. dTTP + D-Glucose 1-phosphate <=> Diphosphate + dTDP-glucose (R02328, EC 2.7.7.24). Catalysed by glucose-1-phosphate thymidylyltransferase: rmlA (SLG_34190).
2. dTDP-glucose => dTDP-4-oxo-6-deoxy-D-glucose. dTDP-glucose <=> dTDP-4-oxo-6-deoxy-D-glucose + H2O (R06513, EC 4.2.1.46). Catalysed by dTDP-glucose 4,6-dehydratase: rmlB (SLG_34160).
3. dTDP-4-oxo-6-deoxy-D-glucose <=> dTDP-4-dehydro-beta-L-rhamnose (R06514, EC 5.1.3.13). Catalysed by dTDP-4-dehydrorhamnose 3,5-epimerase: rmlC (SLG_34180).
4. dTDP-4-dehydro-beta-L-rhamnose => dTDP-L-rhamnose. dTDP-L-rhamnose + NADP+ <=> dTDP-4-dehydro-beta-L-rhamnose + NADPH + H+ (R02777, EC 1.1.1.133). Catalysed by dTDP-4-dehydrorhamnose reductase: rmlD (SLG_34170).

GDP-L-Fuc biosynthesis, GDP-Man => GDP-L-Fuc (module M01016, complete in this genome)
1. GDP-mannose => GDP-4-dehydro-6-deoxy-D-mannose. GDP-mannose <=> GDP-4-dehydro-6-deoxy-D-mannose + H2O (R00888, EC 4.2.1.47). Catalysed by GDPmannose 4,6-dehydratase: gmd (SLG_10180).
2. GDP-4-dehydro-6-deoxy-D-mannose => GDP-L-fucose. GDP-L-fucose + NADP+ <=> GDP-4-dehydro-6-deoxy-D-mannose + NADPH + H+ (R05692, EC 1.1.1.271). Catalysed by GDP-L-fucose synthase: fcl (SLG_10170).

UDP-ManNAcA biosynthesis, UDP-GlcNAc => UDP-ManNAcA (module M01014, complete in this genome)
1. UDP-N-acetyl-alpha-D-glucosamine <=> UDP-N-acetyl-D-mannosamine (R00420, EC 5.1.3.14). Catalysed by UDP-N-acetylglucosamine 2-epimerase (non-hydrolysing): wecB (SLG_20860).
2. UDP-N-acetyl-D-mannosamine => UDP-N-acetyl-D-mannosaminouronate. UDP-N-acetyl-D-mannosamine + 2 NAD+ + H2O <=> UDP-N-acetyl-D-mannosaminouronate + 2 NADH + 2 H+ (R03317, EC 1.1.1.336). Catalysed by UDP-N-acetyl-D-mannosaminuronic acid dehydrogenase: wecC (SLG_20850).

CMP-KDO biosynthesis, ribulose-5P => CMP-KDO (module M00063, partly present)
1. D-Ribulose 5-phosphate <=> D-Arabinose 5-phosphate. D-Arabinose 5-phosphate <=> D-Ribulose 5-phosphate (R01530, EC 5.3.1.13). Catalysed by arabinose-5-phosphate isomerase: SLG_29850.
2. D-Arabinose 5-phosphate => 3-Deoxy-D-manno-octulosonate 8-phosphate. 3-Deoxy-D-manno-octulosonate 8-phosphate + Orthophosphate <=> Phosphoenolpyruvate + D-Arabinose 5-phosphate + H2O (R03254, EC 2.5.1.55). Catalysed by 2-dehydro-3-deoxyphosphooctonate aldolase (KDO 8-P synthase): kdsA (SLG_38990).
3. 3-Deoxy-D-manno-octulosonate 8-phosphate => 3-Deoxy-D-manno-octulosonate. Reaction R03350. No gene is listed for this step.
4. 3-Deoxy-D-manno-octulosonate => CMP-3-deoxy-D-manno-octulosonate. CTP + 3-Deoxy-D-manno-octulosonate <=> Diphosphate + CMP-3-deoxy-D-manno-octulosonate (R03351, EC 2.7.7.38). Catalysed by 3-deoxy-manno-octulosonate cytidylyltransferase (CMP-KDO synthetase): kdsB (SLG_29860).

Further reactions
UDP-glucose => UDP-glucuronate. UDP-glucose + H2O + 2 NAD+ <=> UDP-glucuronate + 2 NADH + 2 H+ (R00286, EC 1.1.1.22). Catalysed by UDPglucose 6-dehydrogenase: ugd (SLG_15960), SLG_34210.
D-Mannose 1-phosphate <=> GDP-mannose. GTP + D-Mannose 1-phosphate <=> Diphosphate + GDP-mannose (R00885, EC 2.7.7.13). Catalysed by mannose-1-phosphate guanylyltransferase: SLG_03520.
D-Glucose 1-phosphate <=> UDP-glucose. UTP + D-Glucose 1-phosphate <=> Diphosphate + UDP-glucose (R00289, EC 2.7.7.9). Catalysed by UTP--glucose-1-phosphate uridylyltransferase: SLG_34230.
N-Acetyl-alpha-D-glucosamine 1-phosphate => UDP-N-acetyl-alpha-D-glucosamine. UTP + N-Acetyl-alpha-D-glucosamine 1-phosphate <=> Diphosphate + UDP-N-acetyl-alpha-D-glucosamine (R00416, EC 2.7.7.23). Catalysed by bifunctional UDP-N-acetylglucosamine pyrophosphorylase / glucosamine-1-phosphate N-acetyltransferase: glmU (SLG_09000).

Modules complete in this genome
dTDP-L-Rha biosynthesis, Glc-1P => dTDP-L-Rha (M00793)
GDP-L-Fuc biosynthesis, GDP-Man => GDP-L-Fuc (M01016)
UDP-ManNAcA biosynthesis, UDP-GlcNAc => UDP-ManNAcA (M01014)
